One subsystem of 2025039.0 (lanl/friendlyNets), a genome-scale metabolic model of Pseudolactococcus reticulitermitis: 17 reactions and 28 genes.
The model file names no subsystems; reactions are grouped by the subsystem or pathway that their identifiers have in BiGG, VMH, KEGG or MetaCyc, so a group may be only a fragment of its pathway.

- Oxaloacetate + ATP -> CO2 + Phosphoenolpyruvate + ADP in the cytosol. ATP:oxaloacetate carboxy-lyase (transphosphorylating;phosphoenolpyruvate-forming) (EC 4.1.1.49), encoded by WP_167373241.1.
- 2-Phospho-D-glycerate <-> H2O + Phosphoenolpyruvate in the cytosol. 2-phospho-D-glycerate hydro-lyase (phosphoenolpyruvate-forming) (EC 4.2.1.11), encoded by WP_094783948.1 or WP_094784048.1.
- H2O + Salicin-6P -> beta-D-Glucose 6-phosphate + Saligenin in the cytosol. Salicin 6-phosphate glucohydrolase (EC 3.2.1.86), encoded by WP_094785375.1 or WP_094785376.1 or WP_094785373.1 or WP_094785106.1 or WP_094784494.1 or WP_094783532.1.
- beta-D-Glucose 6-phosphate <-> D-fructose-6-phosphate in the cytosol. beta-D-Glucose 6-phosphate ketol-isomerase (EC 5.3.1.9), encoded by WP_094784820.1.
- NAD + Phosphate + Glyceraldehyde3-phosphate <-> 1,3-Bisphospho-D-glycerate + NADH + H+ in the cytosol. D-Glyceraldehyde-3-phosphate:NAD+ oxidoreductase(phosphorylating) (EC 1.2.1.12, 1.2.1.59), encoded by WP_094785461.1.
- ATP + 3-Phosphoglycerate <-> ADP + 1,3-Bisphospho-D-glycerate in the cytosol. ATP:3-phospho-D-glycerate 1-phosphotransferase (EC 2.7.2.3), encoded by WP_094785070.1.
- NAD + L-Lactate <-> NADH + Pyruvate + H+ in the cytosol. (S)-Lactate:NAD+ oxidoreductase (EC 1.1.1.27), encoded by WP_094784887.1 or WP_157905754.1 or WP_094783578.1.
- ATP + Pyruvate -> ADP + Phosphoenolpyruvate + H+ in the cytosol. ATP:pyruvate 2-O-phosphotransferase (EC 2.7.1.40), encoded by WP_094784632.1.
- Pyruvate + TPP + H+ -> CO2 + 2-Hydroxyethyl-ThPP in the cytosol. pyruvate:thiamin diphosphate acetaldehydetransferase (decarboxylating) (EC 1.2.4.1, 2.2.1.6, 4.1.1.1), encoded by ((WP_094783804.1 or WP_157905779.1) and WP_094783803.1) or (WP_094785158.1 and WP_094785157.1) or WP_094784517.1.
- Lipoamide + 2-Hydroxyethyl-ThPP <-> TPP + S-Acetyldihydrolipoamide in the cytosol. 2-(alpha-Hydroxyethyl)thiamine diphosphate:lipoamide (EC 1.2.4.1), encoded by (WP_094783804.1 or WP_157905779.1) and WP_094783803.1.
- Dihydrolipoamide + Acetyl-CoA <-> CoA + S-Acetyldihydrolipoamide in the cytosol. acetyl-CoA:enzyme N6-(dihydrolipoyl)lysine S-acetyltransferase (EC 2.3.1.12), encoded by WP_094783802.1.
- Glyceraldehyde3-phosphate <-> Glycerone-phosphate in the cytosol. D-glyceraldehyde-3-phosphate aldose-ketose-isomerase (EC 5.3.1.1), encoded by WP_094784897.1.
- H2O + Arbutin-6P -> Quinol + beta-D-Glucose 6-phosphate in the cytosol. Arbutin 6-phosphate glucohydrolase (EC 3.2.1.86), encoded by WP_094785375.1 or WP_094785376.1 or WP_094785373.1 or WP_094785106.1 or WP_094784494.1 or WP_094783532.1.
- 2-Phospho-D-glycerate <-> 3-Phosphoglycerate in the cytosol. 2-Phospho-D-glycerate 2,3-phosphomutase (EC 5.4.2.1, 5.4.2.11, 5.4.2.12), encoded by WP_094784880.1.
- Ethanol + NAD <-> NADH + H+ + Acetaldehyde in the cytosol. Ethanol:NAD+ oxidoreductase (EC 1.1.1.1, 1.1.1.71), encoded by WP_094785178.1.
- Glucose-1-phosphate <-> D-glucose-6-phosphate in the cytosol. alpha-D-Glucose 1-phosphate 1,6-phosphomutase (EC 5.4.2.2, 5.4.2.5), encoded by WP_094783962.1.
- D-Glucose <-> beta-D-Glucose in the cytosol. D-glucose 1-epimerase (EC 5.1.3.3), encoded by WP_094784191.1.

Subsystem: Glycolysis / Gluconeogenesis